One subsystem of blankName (saracardoso/Metabolic_Models), a genome-scale metabolic model of Homo sapiens: 455 reactions and 65 genes (part 2 of 3).

- FAD + H2O + palmitoyl-CoA => FADH2 + 3-Hydroxyhexadecanoyl Coenzyme A in the mitochondria. Fatty Acid Beta Oxidation (C16->C16Oh), Mitochondrial, encoded by ACADVL and HADHA. PMID 9510849, 10657369.
- 3-Hydroxyhexadecanoyl Coenzyme A [mitochondria] <=> 3-Hydroxyhexadecanoyl Coenzyme A [cytosol]. Transport of 3-Hydroxyhexadecanoylcoa from Mitochondria into the Cytosol, encoded by DBI. PMID 20511713, 11859412, 16908521, 8001684.
- FAD + H2O + stearoyl-CoA => FADH2 + (S)-3-Hydroxyoctadecanoyl Coenzyme A in the mitochondria. Fatty Acid Beta Oxidation (C18->C18Oh), Mitochondrial, encoded by ACADVL and HADHA. PMID 11751554.
- (S)-3-Hydroxyoctadecanoyl Coenzyme A [mitochondria] <=> (S)-3-Hydroxyoctadecanoyl Coenzyme A [cytosol]. Transport of (S)-3-Hydroxyoctadecanoyl Coenzyme A from Mitochondria into the Cytosol, encoded by DBI. PMID 20511713, 11859412, 16908521, 8001684.
- CoA + dihomo-gamma-linolenoyl-CoA + FAD + H2O + NAD+ => acetyl-CoA + FADH2 + gamma-linolenoyl-CoA + H+ + NADH in the mitochondria. Beta Oxidation of Fatty Acid (EC 4.2.1.74), encoded by ACADM or ACADS.
- 5 CoA + gamma-linolenoyl-CoA + 5 H2O + 5 NAD+ + 2 O2 => 5 acetyl-CoA + 5 H+ + 2 H2O2 + 5 NADH + octanoyl-CoA in the mitochondria. Beta Oxidation of Fatty Acid (EC 4.2.1.74), encoded by ACADM or ACADS.
- CoA + FAD + gamma-linolenoyl-CoA + H2O + NAD+ => acetyl-CoA + FADH2 + H+ + NADH + 4,7,10-Hexadecatrienoyl Coenzyme A in the mitochondria. Fatty Acid Beta Oxidation (C18:3->C16:3), Mitochondrial, encoded by ACADVL and HADHA and HADHB. PMID 20195903, 20490924, 17143551.
- FAD + 4,7,10-Hexadecatrienoyl Coenzyme A => FADH2 + 2,4,7,10-Hexadecatetraenoyl Coenzyme A in the mitochondria. Fatty Acid Beta Oxidation (C16:3->C16:4), Mitochondrial, encoded by ACADVL. PMID 17374501.
- H+ + NADPH + 2,4,7,10-Hexadecatetraenoyl Coenzyme A => NADP+ + 3,7,10-Hexadecatrienoyl Coenzyme A in the mitochondria. Fatty Acid Beta Oxidation (C16:4->C16:3), Mitochondrial, encoded by DECR1. PMID 7818482.
- 3,7,10-Hexadecatrienoyl Coenzyme A => 2,7,10-Hexadecatrienoyl Coenzyme A in the mitochondria. Isomerization (C16:3), Mitochondrial, encoded by ECI1. PMID 15351645.
- CoA + H2O + NAD+ + 2,7,10-Hexadecatrienoyl Coenzyme A => acetyl-CoA + H+ + NADH + 5,8-Tetradecadienoyl Coenzyme A in the mitochondria. Fatty Acid Beta Oxidation (C16:3->C14:2), Mitochondrial, encoded by HADHA and HADHB. PMID 20195903, 20490924, 17143551.
- CoA + FAD + H2O + NAD+ + 5,8-Tetradecadienoyl Coenzyme A => acetyl-CoA + FADH2 + H+ + NADH + 3,6-Dodecadienoyl Coenzyme A in the mitochondria. Fatty Acid Beta Oxidation (C14:2->C12:2), Mitochondrial, encoded by ACADVL and HADHA and HADHB. PMID 20195903, 20490924, 17143551.
- 3,6-Dodecadienoyl Coenzyme A => 2,6-Dodecadienoyl Coenzyme A in the mitochondria. Isomerization (C12:2), Mitochondrial, encoded by ECI1. PMID 15351645.
- CoA + H2O + NAD+ + 2,6-Dodecadienoyl Coenzyme A => 4-cis-decenoyl-CoA + acetyl-CoA + H+ + NADH in the mitochondria. Fatty Acid Beta Oxidation (C12:2->C10:1), Mitochondrial, encoded by ECHS1 and HADH and ACAA2. PMID 20195903, 20490924, 17143551.
- 4-cis-decenoyl-CoA + O2 => 2-trans-4-cis-decadienoyl-CoA + H2O2 in the mitochondria. Acyl Coenzyme A Oxidase (EC 1.3.3.6), encoded by ACOX1. PMID 11356164, 7775433.
- 2-trans-4-cis-decadienoyl-CoA + H+ + NADPH => NADP+ + trans-3-decenoyl-CoA in the mitochondria. Reduction (C10:2->C10:1), Mitochondrial, encoded by DECR1. PMID 7818482.
- (8Z,11Z,14Z,17Z)-eicosatetraenoyl-CoA + CoA + FAD + H2O + NAD+ => (6Z,9Z,12Z,15Z)-octadecatetraenoyl-CoA + acetyl-CoA + FADH2 + H+ + NADH in the mitochondria. Beta Oxidation Fatty Acid (EC 4.2.1.74), encoded by ACADM or ACADS.
- (6Z,9Z,12Z,15Z)-octadecatetraenoyl-CoA + 5 CoA + FAD + 5 H2O + 5 NAD+ => 5 acetyl-CoA + FADH2 + 5 H+ + 5 NADH + octanoyl-CoA in the mitochondria. Beta Oxidation of Fatty Acid (EC 4.2.1.74), encoded by ACADM or ACADS.
- (6Z,9Z,12Z,15Z)-octadecatetraenoyl-CoA + CoA + FAD + H2O + NAD+ => acetyl-CoA + FADH2 + H+ + NADH + 4,7,10,13-Hexadecatetraenoyl Coenzyme A in the mitochondria. Fatty Acid Beta Oxidation (C18:4->C16:4), Mitochondrial, encoded by ACADVL and HADHA and HADHB. PMID 20195903, 20490924, 17143551.
- FAD + 4,7,10,13-Hexadecatetraenoyl Coenzyme A => FADH2 + 2,4,7,10,13-Hexadecapentaenoyl Coenzyme A in the mitochondria. Fatty Acid Beta Oxidation (C16:4->C16:5), Mitochondrial, encoded by ACADVL. PMID 17374501.
- H+ + NADPH + 2,4,7,10,13-Hexadecapentaenoyl Coenzyme A => NADP+ + 3,7,10,13-Hexadecatetraenoyl Coenzyme A in the mitochondria. Fatty Acid Beta Oxidation (C16:5->C16:4), Mitochondrial, encoded by DECR1. PMID 7818482.
- 3,7,10,13-Hexadecatetraenoyl Coenzyme A => 2,7,10,13-Hexadecatetraenoyl Coenzyme A in the mitochondria. Isomerization (C16:4), Mitochondrial, encoded by ECI1. PMID 15351645.
- CoA + H2O + NAD+ + 2,7,10,13-Hexadecatetraenoyl Coenzyme A => acetyl-CoA + H+ + NADH + 5,8,11-Tetradecatrienoyl Coenzyme A in the mitochondria. Fatty Acid Beta Oxidation (C16:4->C14:3), Mitochondrial, encoded by HADHA and HADHB. PMID 20195903, 20490924, 17143551.
- (7Z,10Z,13Z,16Z)-docosatetraenoyl-CoA + CoA + FAD + H2O + NAD+ => acetyl-CoA + arachidonyl-CoA + FADH2 + H+ + NADH in the mitochondria. Beta Oxidation of Long Chain Fatty Acid (EC 4.2.1.74), encoded by ACADM or ACADS.
- arachidonyl-CoA + 9 CoA + 5 FAD + 9 H2O + 9 NAD+ => 10 acetyl-CoA + 5 FADH2 + 9 H+ + 9 NADH in the mitochondria. Beta Oxidation of Long Chain Fatty Acid (EC 1.3.99.3), encoded by ACADM or ACADS. PMID 2565344, 3035565.
- (4Z,7Z,10Z,13Z,16Z)-docosapentaenoyl-CoA + CoA + H2O + NAD+ + O2 => (5Z,8Z,11Z,14Z,17Z)-eicosapentaenoyl-CoA + acetyl-CoA + H+ + H2O2 + NADH in the mitochondria. Beta Oxidation of Long Chain Fatty Acid (EC 4.2.1.74), encoded by ACADM or ACADS.
- (5Z,8Z,11Z,14Z,17Z)-eicosapentaenoyl-CoA + CoA + H2O + NAD+ => (6Z,9Z,12Z,15Z)-octadecatetraenoyl-CoA + acetyl-CoA + H+ + NADH in the mitochondria. Beta Oxidation of Fatty Acid (EC 4.2.1.74), encoded by ACADM or ACADS.
- (4Z,7Z,10Z,13Z,16Z,19Z)-docosahexaenoyl-CoA + CoA + H2O + NAD+ => (5Z,8Z,11Z,14Z,17Z)-eicosapentaenoyl-CoA + acetyl-CoA + H+ + NADH in the mitochondria. Beta Oxidation of Long Chain Fatty Acid (EC 4.2.1.74), encoded by ACADM or ACADS. PMID 2565344, 3035565.
- (15Z)-tetracosenoyl-CoA + 3 CoA + 3 H2O + 3 NAD+ + 3 O2 => 3 acetyl-CoA + 3 H+ + 3 H2O2 + 3 NADH + oleoyl-CoA in the peroxisome. Beta Oxidation of Long Chain Fatty Acid (EC 4.2.1.74), encoded by (ACAA1 and HSD17B4 and ACOX1) or (ACAA1 and EHHADH and ACOX1).
- 3-oxo-all-cis-6,9,12,15,18-tetracosapentaenoyl-CoA + CoA + 2 H+ <=> acetyl-CoA + (7Z,10Z,13Z,16Z)-docosatetraenoyl-CoA in the peroxisome. Acetyl Coenzyme A C-Acyltransferase (EC 2.3.1.16), encoded by ACAA1. PMID 11734209.
- CoA + H2O + NAD+ + O2 + (7Z,10Z,13Z,16Z)-docosatetraenoyl-CoA => acetyl-CoA + arachidonyl-CoA + H+ + H2O2 + NADH in the peroxisome. Beta Oxidation of Long Chain Fatty Acid (EC 4.2.1.74), encoded by (ACAA1 and HSD17B4 and ACOX1) or (ACAA1 and EHHADH and ACOX1).
- arachidonyl-CoA + L-carnitine => CoA + arachidonyl-carnitine in the peroxisome. Palmitoyl Coenzyme A:L-Carnitine O-Palmitoyltransferase (EC 2.3.1.21), encoded by CPT1A and CPT2. PMID 1735445, 1988962, 2355017, 6361812, 7892212.
- (9Z,12Z,15Z,18Z)-tetracosatetraenoyl-CoA + CoA + H2O + NAD+ + O2 => acetyl-CoA + H+ + H2O2 + NADH + (7Z,10Z,13Z,16Z)-docosatetraenoyl-CoA in the peroxisome. Beta Oxidation of Long Chain Fatty Acid (EC 4.2.1.74), encoded by (ACAA1 and HSD17B4 and ACOX1) or (ACAA1 and EHHADH and ACOX1).
- (9Z,12Z,15Z,18Z,21Z)-tetracosapentaenoyl-CoA + CoA + H2O + NAD+ + O2 => acetyl-CoA + H+ + H2O2 + NADH + (7Z,10Z,13Z,16Z,19Z)-docosapentaenoyl-CoA in the peroxisome. Beta Oxidation of Long Chain Fatty Acid (EC 4.2.1.74), encoded by (ACAA1 and HSD17B4 and ACOX1) or (ACAA1 and EHHADH and ACOX1).
- (6Z,9Z,12Z,15Z,18Z)-tetracosapentaenoyl-CoA + CoA + H2O + NAD+ + O2 => (4Z,7Z,10Z,13Z,16Z)-docosapentaenoyl-CoA + acetyl-CoA + H+ + H2O2 + NADH in the peroxisome. Beta Oxidation of Long Chain Fatty Acid (EC 4.2.1.74), encoded by (ACAA1 and HSD17B4 and ACOX1) or (ACAA1 and EHHADH and ACOX1).
- (4Z,7Z,10Z,13Z,16Z)-docosapentaenoyl-CoA + CoA + H2O + NAD+ + O2 => acetyl-CoA + H+ + H2O2 + NADH + (5Z,8Z,11Z,14Z,17Z)-eicosapentaenoyl-CoA in the peroxisome. Beta Oxidation of Long Chain Fatty Acid (EC 4.2.1.74), encoded by (ACAA1 and HSD17B4 and ACOX1) or (ACAA1 and EHHADH and ACOX1).
- CoA + H2O + NAD+ + (5Z,8Z,11Z,14Z,17Z)-eicosapentaenoyl-CoA => acetyl-CoA + H+ + NADH + (6Z,9Z,12Z,15Z)-octadecatetraenoyl-CoA in the peroxisome. Beta Oxidation of Long Chain Fatty Acid (EC 4.2.1.74), encoded by (ACAA1 and EHHADH and ACOX1) or (ACAA1 and HSD17B4 and ACOX1).
- 5 CoA + 5 H2O + 5 NAD+ + O2 + (6Z,9Z,12Z,15Z)-octadecatetraenoyl-CoA => 5 acetyl-CoA + 5 H+ + H2O2 + 5 NADH + octanoyl-CoA in the peroxisome. Beta Oxidation of Long Chain Fatty Acid (EC 4.2.1.74), encoded by (ACAA1 and HSD17B4 and ACOX1) or (ACAA1 and EHHADH and ACOX1).
- CoA + H2O + NAD+ + O2 + octanoyl-CoA => acetyl-CoA + H+ + H2O2 + hexanoyl-CoA + NADH in the peroxisome. Fatty Acid Beta Oxidation (C8->C6), Peroxisomal, encoded by ACAA1 and EHHADH and HSD17B4 and ACOX1. PMID 11411544.
- CoA + H2O + hexanoyl-CoA + NAD+ + O2 => acetyl-CoA + butyryl-CoA + H+ + H2O2 + NADH in the peroxisome. Fatty Acid Beta Oxidation (C6->C4), Peroxisomal, encoded by ACAA1 and EHHADH and HSD17B4 and ACOX1. PMID 11356164.
- H2O + hexanoyl-CoA => CoA + H+ + Hexanoate (N-C6:0) in the peroxisome. Acylcoa Hydrolase, Peroxisome, no gene assigned. Closed in the default model.
- CoA + H2O + NAD+ + O2 + (6Z,9Z,12Z,15Z)-octadecatetraenoyl-CoA => acetyl-CoA + H+ + H2O2 + NADH + 4,7,10,13-Hexadecatetraenoyl Coenzyme A in the peroxisome. Fatty Acid Beta Oxidation (C18:4->C16:4), Peroxisomal, encoded by ACAA1 and EHHADH and HSD17B4 and ACOX1. PMID 20558530.
- O2 + 4,7,10,13-Hexadecatetraenoyl Coenzyme A => H2O2 + 2,4,7,10,13-Hexadecapentaenoyl Coenzyme A in the peroxisome. Fatty Acid Beta Oxidation (C16:4->C16:5), Peroxisomal, encoded by ACOX1. PMID 18536048, 17458872.
- H+ + NADPH + 2,4,7,10,13-Hexadecapentaenoyl Coenzyme A => NADP+ + 3,7,10,13-Hexadecatetraenoyl Coenzyme A in the peroxisome. Fatty Acid Beta Oxidation (C16:5->C16:4), Peroxisomal, encoded by DECR2. PMID 11514237.
- 3,7,10,13-Hexadecatetraenoyl Coenzyme A => 2,7,10,13-Hexadecatetraenoyl Coenzyme A in the peroxisome. Isomerization (C16:4), Peroxisomal, encoded by EHHADH or ECI2. PMID 1495956, 2303409, 10419495, 3582650.
- CoA + H2O + NAD+ + 2,7,10,13-Hexadecatetraenoyl Coenzyme A => acetyl-CoA + H+ + NADH + 5,8,11-Tetradecatrienoyl Coenzyme A in the peroxisome. Fatty Acid Beta Oxidation (C16:4->C14:3), Peroxisomal, encoded by ACAA1 and EHHADH and HSD17B4. PMID 7876265, 20558530.
- CoA + H2O + NAD+ + O2 + 5,8,11-Tetradecatrienoyl Coenzyme A => acetyl-CoA + H+ + H2O2 + NADH + 3,6,9-Dodecatrienoyl Coenzyme A in the peroxisome. Fatty Acid Beta Oxidation (C14:3->C12:3), Peroxisomal, encoded by ACAA1 and EHHADH and HSD17B4 and ACOX1. PMID 20558530.
- 3,6,9-Dodecatrienoyl Coenzyme A => 2,6,9-Dodecatrienoyl Coenzyme A in the peroxisome. Isomerization (C12:3), Peroxisomal, encoded by EHHADH or ECI2. PMID 1495956, 2303409, 10419495, 3582650.
- CoA + H2O + NAD+ + 2,6,9-Dodecatrienoyl Coenzyme A => acetyl-CoA + H+ + NADH + 4,7-Decadienoyl Coenzyme A in the peroxisome. Fatty Acid Beta Oxidation (C12:3->C10:2), Peroxisomal, encoded by ACAA1 and EHHADH and HSD17B4. PMID 20558530, 20064629.
- O2 + 4,7-Decadienoyl Coenzyme A => H2O2 + 2,4,7-Decatrienoyl Coenzyme A in the peroxisome. Fatty Acid Beta Oxidation (C10:2->C10:3), Peroxisomal, encoded by ACOX1. PMID 18536048, 17458872.
- H+ + NADPH + 2,4,7-Decatrienoyl Coenzyme A => NADP+ + 3,7-Decadienoyl Coenzyme A in the peroxisome. Fatty Acid Beta Oxidation (C10:3->C10:2), Peroxisomal, encoded by DECR2. PMID 11514237.
- 3,7-Decadienoyl Coenzyme A => 2,7-Decadienoyl Coenzyme A in the peroxisome. Isomerization (C10:2), Peroxisomal, encoded by EHHADH or ECI2. PMID 1495956, 2303409, 10419495, 3582650.
- CoA + H2O + NAD+ + 2,7-Decadienoyl Coenzyme A => acetyl-CoA + H+ + NADH + 5-Octenoyl Coenzyme A in the peroxisome. Fatty Acid Beta Oxidation (C10:2->C8:1), Peroxisomal, encoded by ACAA1 and EHHADH and HSD17B4. PMID 20558530.
- CoA + H2O + NAD+ + O2 + 5-Octenoyl Coenzyme A => acetyl-CoA + H+ + H2O2 + NADH + 3-Hexenoyl Coenzyme A in the peroxisome. Fatty Acid Beta Oxidation (C8:1->C6:1), Peroxisomal, encoded by ACAA1 and EHHADH and HSD17B4 and ACOX1. PMID 20558530.
- 3-Hexenoyl Coenzyme A => (2E)-hexenoyl-CoA in the peroxisome. Isomerization (C6:1), Peroxisomal, encoded by EHHADH or ECI2. PMID 1495956, 2303409, 10419495, 3582650.
- (2E)-hexenoyl-CoA + CoA + H2O + NAD+ => acetyl-CoA + butyryl-CoA + H+ + NADH in the peroxisome. Fatty Acid Beta Oxidation (C6:1->C4:0), Peroxisomal, encoded by ACAA1 and EHHADH and HSD17B4. PMID 20064629.
- (4Z,7Z,10Z,13Z,16Z)-docosapentaenoyl-CoA + O2 => H2O2 + 2,4,7,10,13,16-Docosahexenoyl Coenzyme A in the peroxisome. Fatty Acid Beta Oxidation (C22:5->C22:6), Peroxisomal, encoded by ACOX1. PMID 18536048, 17458872.
- H+ + NADPH + 2,4,7,10,13,16-Docosahexenoyl Coenzyme A => NADP+ + 3,7,10,13,16-Docosapentenoyl Coenzyme A in the peroxisome. Fatty Acid Beta Oxidation (C22:6->C22:5), Peroxisomal, encoded by DECR2. PMID 11514237.
- 3,7,10,13,16-Docosapentenoyl Coenzyme A => 2,7,10,13,16-Docosapentenoyl Coenzyme A in the peroxisome. Isomerization (C22:5), Peroxisomal, encoded by EHHADH or ECI2. PMID 1495956, 2303409, 10419495, 3582650.
- CoA + H2O + NAD+ + 2,7,10,13,16-Docosapentenoyl Coenzyme A => acetyl-CoA + H+ + NADH + 5,8,11,14-Eicosatetraenoyl Coenzyme A in the peroxisome. Fatty Acid Beta Oxidation (C22:5->C20:4), Peroxisomal, encoded by ACAA1 and EHHADH and HSD17B4. PMID 20064629.
- O2 + 5,8,11,14-Eicosatetraenoyl Coenzyme A => H2O2 + 2,5,8,11,14-Eicosapentaenoyl Coenzyme A in the peroxisome. Fatty Acid Beta Oxidation (C20:4->C20:5), Peroxisomal, encoded by ACOX1. PMID 18536048, 17458872.
- CoA + H2O + NAD+ + 2,5,8,11,14-Eicosapentaenoyl Coenzyme A => acetyl-CoA + H+ + NADH + 3,6,9,12-Octadecatetraenoyl Coenzyme A in the peroxisome. Fatty Acid Beta Oxidation (C20:5->C18:4), Peroxisomal, encoded by ACAA1 and EHHADH and HSD17B4. PMID 20064629.
- 3,6,9,12-Octadecatetraenoyl Coenzyme A => 2,6,9,12-Octadecatetraenoyl Coenzyme A in the peroxisome. Isomerization (C18:4), Peroxisomal, encoded by EHHADH or ECI2. PMID 1495956, 2303409, 10419495, 3582650.
- CoA + H2O + NAD+ + 2,6,9,12-Octadecatetraenoyl Coenzyme A => acetyl-CoA + H+ + NADH + 4,7,10-Hexadecatrienoyl Coenzyme A in the peroxisome. Fatty Acid Beta Oxidation (C18:4->C16:3), Peroxisomal, encoded by ACAA1 and EHHADH and HSD17B4. PMID 20064629.
- O2 + 4,7,10-Hexadecatrienoyl Coenzyme A => H2O2 + 2,4,7,10-Hexadecatetraenoyl Coenzyme A in the peroxisome. Fatty Acid Beta Oxidation (C16:3->C16:4), Peroxisomal, encoded by ACOX1. PMID 18536048, 17458872.
- H+ + NADPH + 2,4,7,10-Hexadecatetraenoyl Coenzyme A => NADP+ + 3,7,10-Hexadecatrienoyl Coenzyme A in the peroxisome. Fatty Acid Beta Oxidation (C16:4->C16:3), Peroxisomal, encoded by DECR2. PMID 11514237.
- 3,7,10-Hexadecatrienoyl Coenzyme A => 2,7,10-Hexadecatrienoyl Coenzyme A in the peroxisome. Isomerization (C16:3), Peroxisomal, encoded by EHHADH or ECI2. PMID 1495956, 2303409, 10419495, 3582650.
- CoA + H2O + NAD+ + 2,7,10-Hexadecatrienoyl Coenzyme A => acetyl-CoA + H+ + NADH + 5,8-Tetradecadienoyl Coenzyme A in the peroxisome. Fatty Acid Beta Oxidation (C16:3->C14:2), Peroxisomal, encoded by ACAA1 and EHHADH and HSD17B4. PMID 20558530.
- CoA + H2O + NAD+ + O2 + 5,8-Tetradecadienoyl Coenzyme A => acetyl-CoA + H+ + H2O2 + NADH + 3,6-Dodecadienoyl Coenzyme A in the peroxisome. Fatty Acid Beta Oxidation (C14:2->C12:2), Peroxisomal, encoded by ACAA1 and EHHADH and HSD17B4 and ACOX1. PMID 20558530.
- 3,6-Dodecadienoyl Coenzyme A => 2,6-Dodecadienoyl Coenzyme A in the peroxisome. Isomerization (C12:2), Peroxisomal, encoded by EHHADH or ECI2. PMID 1495956, 2303409, 10419495, 3582650.
- CoA + H2O + NAD+ + 2,6-Dodecadienoyl Coenzyme A => 4-cis-decenoyl-CoA + acetyl-CoA + H+ + NADH in the peroxisome. Fatty Acid Beta Oxidation (C12:2->C10:1), Peroxisomal, encoded by ACAA1 and EHHADH and HSD17B4. PMID 20558530.
- 4-cis-decenoyl-CoA + FAD => 2-trans-4-cis-decadienoyl-CoA + FADH2 in the peroxisome. RE1519X (EC 1.3.99.13), encoded by ACOX3 or ACOX1. PMID 10407780, 11356167, 8973539. Closed in the default model.
- 2-trans-4-cis-decadienoyl-CoA + H+ + NADPH => NADP+ + trans-3-decenoyl-CoA in the peroxisome. Fatty Acid Beta Oxidation (C10:2->C10:1), Peroxisomal, encoded by DECR2. PMID 11514237. Closed in the default model.
- 4-cis-decenoyl-CoA + O2 => 2-trans-4-cis-decadienoyl-CoA + H2O2 in the peroxisome. Fatty Acid Beta Oxidation (C10:1->C10:2), Peroxisomal, encoded by ACOX1. PMID 18536048, 17458872.
- (6Z,9Z,12Z,15Z,18Z,21Z)-tetracosahexaenoyl-CoA + CoA + H2O + NAD+ + O2 => (4Z,7Z,10Z,13Z,16Z,19Z)-docosahexaenoyl-CoA + acetyl-CoA + H+ + H2O2 + NADH in the peroxisome. Beta Oxidation of Long Chain Fatty Acid (EC 4.2.1.74), encoded by (ACAA1 and HSD17B4 and ACOX1) or (ACAA1 and EHHADH and ACOX1).
- (4Z,7Z,10Z,13Z,16Z,19Z)-docosahexaenoyl-CoA + CoA + H2O + NAD+ => acetyl-CoA + H+ + NADH + (5Z,8Z,11Z,14Z,17Z)-eicosapentaenoyl-CoA in the peroxisome. Beta Oxidation of Long Chain Fatty Acid (EC 4.2.1.74), encoded by (ACAA1 and HSD17B4 and ACOX1) or (ACAA1 and EHHADH and ACOX1).
- CoA + H2O + hexacosanoyl-CoA + NAD+ + O2 => acetyl-CoA + H+ + H2O2 + NADH + tetracosanoyl-CoA in the peroxisome. Beta Oxidation of Long Chain Fatty Acid (EC 4.2.1.74), encoded by (ACAA1 and HSD17B4 and ACOX1) or (ACAA1 and EHHADH and ACOX1).
- 2 CoA + 2 H2O + 2 NAD+ + 2 O2 + tetracosanoyl-CoA => 2 acetyl-CoA + eicosanoyl-CoA + 2 H+ + 2 H2O2 + 2 NADH in the peroxisome. Beta Oxidation of Long Chain Fatty Acid (EC 4.2.1.74), encoded by (ACAA1 and HSD17B4 and ACOX1) or (ACAA1 and EHHADH and ACOX1).
- CoA + eicosanoyl-CoA + H2O + NAD+ + O2 => acetyl-CoA + H+ + H2O2 + NADH + stearoyl-CoA in the peroxisome. Beta Oxidation of Long Chain Fatty Acid (EC 4.2.1.74), encoded by (ACAA1 and HSD17B4 and ACOX1) or (ACAA1 and EHHADH and ACOX1).
- CoA + H2O + NAD+ + O2 + stearoyl-CoA => acetyl-CoA + H+ + H2O2 + NADH + palmitoyl-CoA in the peroxisome. Beta Oxidation of Long Chain Fatty Acid (EC 2.3.1.16), encoded by (ACAA1 and HSD17B4 and ACOX1) or (ACAA1 and EHHADH and ACOX1).
- 4 CoA + 4 H2O + 4 NAD+ + 4 O2 + palmitoyl-CoA => 4 acetyl-CoA + 4 H+ + 4 H2O2 + 4 NADH + octanoyl-CoA in the peroxisome. Beta Oxidation of Long Chain Fatty Acid (EC 4.2.1.74), encoded by (ACAA1 and HSD17B4 and ACOX1) or (ACAA1 and EHHADH and ACOX1).
- L-carnitine + palmitoyl-CoA <=> CoA + L-palmitoylcarnitine in the peroxisome. Palmitoyl Coenzyme A:L-Carnitine O-Palmitoyltransferase (EC 2.3.1.21), encoded by CPT1A and CPT2. PMID 1735445, 1988962, 2355017, 6361812, 7892212.
- CoA + H2O + NAD+ + O2 + palmitoyl-CoA => acetyl-CoA + H+ + H2O2 + myristoyl-CoA + NADH in the peroxisome. Fatty Acid Beta Oxidation (C16->C14), Peroxisomal, encoded by ACAA1 and EHHADH and HSD17B4 and ACOX1. PMID 11411544, 7876265.
- CoA + H2O + myristoyl-CoA + NAD+ + O2 => acetyl-CoA + H+ + H2O2 + lauroyl-CoA + NADH in the peroxisome. Fatty Acid Beta Oxidation (C14->C12), Peroxisomal, encoded by ACAA1 and EHHADH and HSD17B4 and ACOX1. PMID 11411544.
- CoA + H2O + lauroyl-CoA + NAD+ + O2 => acetyl-CoA + decanoyl-CoA + H+ + H2O2 + NADH in the peroxisome. Fatty Acid Beta Oxidation (C12->C10), Peroxisomal, encoded by ACAA1 and EHHADH and HSD17B4 and ACOX1. PMID 11411544.
- CoA + decanoyl-CoA + H2O + NAD+ + O2 => acetyl-CoA + H+ + H2O2 + NADH + octanoyl-CoA in the peroxisome. Fatty Acid Beta Oxidation (C10->C8), Peroxisomal, encoded by ACAA1 and EHHADH and HSD17B4 and ACOX1. PMID 11411544.
- CoA + H2O + NAD+ + O2 + tetracosanoyl-CoA => acetyl-CoA + docosanoyl-CoA + H+ + H2O2 + NADH in the peroxisome. Fatty Acid Beta Oxidation (C24->C22), Peroxisomal, encoded by ACAA1 and EHHADH and HSD17B4 and ACOX1. PMID 2117919.
- CoA + docosanoyl-CoA + H2O + NAD+ + O2 => acetyl-CoA + eicosanoyl-CoA + H+ + H2O2 + NADH in the peroxisome. Fatty Acid Beta Oxidation (C22->C20), Peroxisomal, encoded by ACAA1 and EHHADH and HSD17B4 and ACOX1. PMID 11124748.
- heptadecanoylcarnitine [cytosol] => heptadecanoylcarnitine [mitochondria]. Heptadecanoate Transport into the Mitochondria (EC 1.1.1.88), encoded by SLC25A20. PMID 14598172. Closed in the default model.
- cholesterol + PC-LD pool => cholesterol-ester pool + 2-lysolecithin pool in the extracellular. Lecithin-Cholesterol Acyltransferase (EC 2.3.1.43), encoded by LCAT. PMID 11435418, 11966470.
- (6Z,9Z)-octadecadienoylcarnitine [cytosol] => (6Z,9Z)-octadecadienoylcarnitine [mitochondria]. Transport into the Mitochondria (Carnitine) (EC 4.4.1.5), encoded by SLC25A20. Closed in the default model.
- linoleic-carnitine [cytosol] => linoleic-carnitine [mitochondria]. Transport into the Mitochondria (Carnitine), encoded by SLC25A20. Closed in the default model.
- gamma-linolenoylcarnitine [cytosol] => gamma-linolenoylcarnitine [mitochondria]. Transport into the Mitochondria (Carnitine), encoded by SLC25A20. Closed in the default model.
- O-propanoylcarnitine [peroxisome] => O-propanoylcarnitine [cytosol]. Transport into the Cytosol from Peroxisome (Carnitine), no gene assigned. PMID 7654220.
- O-propanoylcarnitine [cytosol] <=> O-propanoylcarnitine [mitochondria]. Transport into the Mitochondria from Cytosol (Carnitine), encoded by SLC25A20. PMID 7654220.
- pentadecanoylcarnitine [cytosol] => pentadecanoylcarnitine [mitochondria]. Pentadecanoate Transport into the Mitochondria (EC 4.2.1.17), encoded by SLC25A20. PMID 14598172. Closed in the default model.
- (6Z,9Z,12Z,15Z)-octadecatetraenoylcarnitine [cytosol] => (6Z,9Z,12Z,15Z)-octadecatetraenoylcarnitine [mitochondria]. Transport into the Mitochondria (Carnitine) (EC 2.4.99.7), encoded by SLC25A20. Closed in the default model.
- (9Z,12Z,15Z,18Z,21Z)-tetracosapentaenoylcarnitine [cytosol] <=> (9Z,12Z,15Z,18Z,21Z)-tetracosapentaenoylcarnitine [mitochondria]. Transport into the Mitochondria (Carnitine), encoded by SLC25A20.
- (6Z,9Z,12Z,15Z,18Z)-tetracosapentaenoylcarnitine [cytosol] <=> (6Z,9Z,12Z,15Z,18Z)-tetracosapentaenoylcarnitine [mitochondria]. Transport into the Mitochondria (Carnitine) (EC 3.6.1.15), encoded by SLC25A20.
- (9Z,12Z,15Z,18Z)-tetracosatetraenoylcarnitine [cytosol] <=> (9Z,12Z,15Z,18Z)-tetracosatetraenoylcarnitine [mitochondria]. Transport into the Mitochondria (Carnitine), encoded by SLC25A20.
- (5Z,8Z,11Z,14Z,17Z)-eicosapentaenoylcarnitine [cytosol] <=> (5Z,8Z,11Z,14Z,17Z)-eicosapentaenoylcarnitine [mitochondria]. Transport into the Mitochondria (Carnitine) (EC 1.11.1.7), encoded by SLC25A20.
- tetradecenoylcarnitine(5) [cytosol] => tetradecenoylcarnitine(5) [mitochondria]. Transport into the Mitochondria (Carnitine) (EC 2.7.1.28), encoded by SLC25A20. Closed in the default model.
- L-carnitine + linoleoyl-CoA => CoA + linoleic-carnitine in the peroxisome. Palmitoyl Coenzyme A:L-Carnitine O-Palmitoyltransferase (EC 2.3.1.21), encoded by CPT1A and CPT2. PMID 1735445, 1988962, 2355017, 6361812, 7892212.
- ATP + CoA + palmitolate => AMP + PPi + (2E)-hexadecenoyl-CoA in the endoplasmic reticulum. Long-Chain-Fatty-Acid---Coa Ligase (EC 6.2.1.3), encoded by ACSL4 or ACSL3 or ACSBG2 or SLC27A2 or ACSL1 or ACSL6 or ACSL5. PMID 8584017. Closed in the default model.
- ATP + CoA + palmitolate => AMP + PPi + (2E)-hexadecenoyl-CoA in the cytosol. Long-Chain-Fatty-Acid---Coa Ligase (EC 6.2.1.3), encoded by ACSL4 or ACSL3 or ACSBG2 or SLC27A2 or ACSL1 or ACSL6 or ACSL5. PMID 8584017. Closed in the default model.
- ATP + CoA + 8 H+ + stearidonic acid => AMP + PPi + stearoyl-CoA in the endoplasmic reticulum. Long-Chain-Fatty-Acid---Coa Ligase (EC 6.2.1.3), encoded by ACSL4 or ACSL3 or ACSBG2 or SLC27A2 or ACSL1 or ACSL6 or ACSL5. PMID 8584017. Closed in the default model.
- ATP + CoA + linolenate => AMP + gamma-linolenoyl-CoA + PPi in the endoplasmic reticulum. Long-Chain-Fatty-Acid---Coa Ligase (EC 6.2.1.3), encoded by ACSL4 or ACSL3 or ACSBG2 or SLC27A2 or ACSL1 or ACSL6 or ACSL5. PMID 8584017. Closed in the default model.
- 3-oxooleoyl-CoA + CoA => acetyl-CoA + palmitoleoyl-CoA in the mitochondria. Long-Chain-Acyl Coenzyme A Dehydrogenase (EC 2.3.1.86), encoded by (HADHB and ACAA2) or (ACAA1 and HADHB).
- FAD + linoleoyl-CoA => FADH2 + trans,cis,cis-2,9,12-octadecatrienoyl-CoA in the peroxisome. RE1516X (EC 1.3.99.13), encoded by ACOX3 or ACOX1. PMID 10407780, 11356167, 8973539. Closed in the default model.
- cis,cis-palmito-7,10-dienoyl-CoA + FAD <=> FADH2 + trans,cis,cis-2,7,10-hexadecatrienoyl-CoA in the peroxisome. RE1517X (EC 1.3.99.13), encoded by ACOX3 or ACOX1. PMID 10407780, 11356167, 8973539.
- cis,cis-myristo-5,8-dienoyl-CoA + FAD => FADH2 + trans-2-cis,cis-5,8-tetradecatrienoyl-CoA in the peroxisome. RE1518X (EC 1.3.99.13), encoded by ACOX3 or ACOX1. PMID 10407780, 11356167, 8973539. Closed in the default model.
- ATP + CoA + palmitolate => AMP + palmitoleoyl-CoA + PPi in the mitochondria. Long-Chain-Fatty-Acid- Coenzyme A Ligase (EC 6.2.1.3), encoded by ACSL4 or ACSL3 or ACSL1 or ACSL6 or ACSL5. PMID 10479480, 9784915.
- FAD + palmitoleoyl-CoA => FADH2 + trans,cis-hexadeca-2,9-dienoyl-CoA in the peroxisome. RE2913X (EC 1.3.99.3), encoded by ACOX3 or ACOX1. PMID 1047780, 11135616, 8973539. Closed in the default model.
- (7Z)-tetradecenoyl-CoA + FAD <=> FADH2 + trans,cis-myristo-2,7-dienoyl-CoA in the peroxisome. RE2914X (EC 1.3.99.3), encoded by ACOX3 or ACOX1. PMID 1047780, 11135616, 8973539.
- cis,cis-myristo-5,8-dienoyl-CoA + O2 => H2O2 + trans-2-cis,cis-5,8-tetradecatrienoyl-CoA in the mitochondria. Acyl Coenzyme A Oxidase (EC 1.3.3.6), encoded by ACOX1. PMID 10407780, 7775433.
- trans-2-cis,cis-5,8-tetradecatrienoyl-CoA <=> (3E,5Z,8Z)-Tetradecatrienoyl Coenzyme A in the mitochondria. Dodecenoyl Coenzyme A Isomerase (EC 5.3.3.8), encoded by EHHADH or ECI1 or ECI2. PMID 10407780, 7775433.
- (3E,5Z,8Z)-Tetradecatrienoyl Coenzyme A <=> Trans-2-Cis,Cis-4,8-Tetradecatrienoyl Coenzyme A in the mitochondria. RE3000M (EC 2.3.1.16), encoded by ECH1. PMID 10407780, 7775433.
- H+ + NADPH + Trans-2-Cis,Cis-4,8-Tetradecatrienoyl Coenzyme A <=> NADP+ + Trans-3-Cis-8-Tetradecadienoyl Coenzyme A in the mitochondria. 2,4-Dienoyl Coenzyme A Reductase (NADPH) (EC 1.3.1.34), encoded by DECR1. PMID 10407780, 7775433.
- Trans-2-Cis-8-Tetradecadienoyl Coenzyme A <=> Trans-3-Cis-8-Tetradecadienoyl Coenzyme A in the mitochondria. Dodecenoyl Coenzyme A Isomerase (EC 5.3.3.8), encoded by EHHADH or ECI1 or ECI2. PMID 10407780, 7775433.
- H2O + Trans-2-Cis-8-Tetradecadienoyl Coenzyme A <=> (3S)-3-Hydroxy-Cis-8-Tetradecenoyl Coenzyme A in the mitochondria. Enoyl Coenzyme A Hydratase (EC 4.2.1.17), encoded by HADHA or EHHADH or ECHS1 or HADHB. PMID 10407780, 7775433.
- NAD+ + (3S)-3-Hydroxy-Cis-8-Tetradecenoyl Coenzyme A <=> H+ + NADH + 3-Oxo-Cis-8-Tetradecenoyl Coenzyme A in the mitochondria. 3-Hydroxyacyl Coenzyme A Dehydrogenase (EC 1.1.1.35), encoded by HSD17B10 or EHHADH or HSD17B4 or HADH. PMID 10407780, 7775433.
- ATP + CoA + phytanic acid <=> AMP + PPi + 3(S)-Phytanoyl Coenzyme A in the peroxisome. Phytanate- Coenzyme A Ligase (EC 6.2.1.24), encoded by SLC27A2. PMID 11356164.
- AKG + O2 + 3(S)-Phytanoyl Coenzyme A => CO2 + succinate + 3(S)-2-Hydroxyphytanoyl Coenzyme A in the peroxisome. Phytanoyl Coenzyme A Dioxygenase (EC 1.14.11.18), encoded by PHYH. PMID 8954107.
- 3(S)-2-Hydroxyphytanoyl Coenzyme A <=> 2(S)-pristanal + formyl-CoA in the peroxisome. RE3072X (EC 1.2.1.3), encoded by HACL1. PMID 10468558.
- 2(S)-pristanal + H2O + NAD+ <=> 2 H+ + NADH + pristanic acid in the peroxisome. Long-Chain-Aldehyde Dehydrogenase (EC 1.2.1.48), no gene assigned. PMID 11356164, 9662422.
- ATP + CoA + pristanic acid => (2S)-pristanoyl-CoA + AMP + PPi in the peroxisome. Long-Chain-Fatty-Acid- Coenzyme A Ligase (EC 6.2.1.3), encoded by ACSL4 or ACSL3 or SLC27A2 or ACSL1 or ACSL6 or ACSL5. PMID 11060359, 11356164. Closed in the default model.
- ATP + CoA + pristanic acid => AMP + PPi + Pristanoyl Coenzyme A in the peroxisome. Fatty Acid Activation (C15), Peroxisomal, encoded by SLC27A2. PMID 11591435, 10198260.
- 3 CoA + 3 H2O + 3 NAD+ + 2 O2 + Pristanoyl Coenzyme A => acetyl-CoA + 5 H+ + 2 H2O2 + 3 NADH + 2 propanoyl-CoA + 4,8-Dimethylnonanoyl Coenzyme A in the peroxisome. Peroxisomal Lumped Long Chain Fatty Acid Oxidation (EC 3.1.4.17), encoded by ACAA1 and ACOX3 and EHHADH and HSD17B4. PMID 11591435, 12814641, 15599942, 1679347, 7487879, 8188243.
- L-carnitine + 4,8-Dimethylnonanoyl Coenzyme A <=> CoA + 4,8-dimethylnonanoylcarnitine in the peroxisome. Carnitine Dimethyl Nonanoyl Transferase, Revsible, Peroxisomal (EC 2.3.1.7), encoded by CROT or CRAT. PMID 15464416, 7829107.
- H2O + Pristanoyl Coenzyme A => CoA + H+ + pristanic acid in the peroxisome. Peroxisomal Acyl Coenzyme A Thioesterase, encoded by ACOT2. PMID 10944470. Closed in the default model.
- CoA + H2O + NAD+ + O2 + Pristanoyl Coenzyme A => 4,8,12-trimethyltridecanoyl-CoA + H+ + H2O2 + NADH + propanoyl-CoA in the peroxisome. Fatty Acid Beta Oxidation (C15Br->C13Br), Peroxisomal, encoded by ACAA1 and ACOX3 and EHHADH and HSD17B4. PMID 11591435.
- 4,8,12-trimethyltridecanoyl-CoA + CoA + H2O + NAD+ + O2 => acetyl-CoA + H+ + H2O2 + NADH + 2,6,10-Trimethyl Undecanoyl Coenzyme A in the peroxisome. Fatty Acid Beta Oxidation (C13Br->C11Br), Peroxisomal, encoded by ACAA1 and ACOX3 and EHHADH and HSD17B4. PMID 11591435.
- CoA + H2O + NAD+ + O2 + 2,6,10-Trimethyl Undecanoyl Coenzyme A => H+ + H2O2 + NADH + propanoyl-CoA + 4,8-Dimethylnonanoyl Coenzyme A in the peroxisome. Fatty Acid Beta Oxidation (C11Br->C9Br), Peroxisomal, encoded by ACAA1 and ACOX3 and EHHADH and HSD17B4. PMID 11591435.
- (6Z,9Z,12Z,15Z)-octadecatetraenoyl-CoA + H+ + malonyl-CoA => CO2 + CoA + 3-keto-eicosa-8,11,14,17-all-cis-tetraenoyl-CoA in the endoplasmic reticulum. RE3110R (EC 3.3.2.9), encoded by ELOVL5 or ELOVL1 or ELOVL6 or ELOVL2. PMID 10970790. Closed in the default model.
- H+ + NADPH + 3-keto-eicosa-8,11,14,17-all-cis-tetraenoyl-CoA => NADP+ + 3(S)-hydroxy-all-cis-8,11,14,17-eicosatetraenoyl-CoA in the endoplasmic reticulum. RE3112R (EC 3.1.3.59), encoded by ELOVL1. PMID 10970790. Closed in the default model.
- 3(S)-hydroxy-all-cis-8,11,14,17-eicosatetraenoyl-CoA => H2O + eicosa-(2E,8Z,11Z,14Z,17Z)-pentaenoyl-CoA in the endoplasmic reticulum. RE3113R, encoded by ELOVL1. PMID 10970790. Closed in the default model.
- H+ + NADPH + eicosa-(2E,8Z,11Z,14Z,17Z)-pentaenoyl-CoA => (8Z,11Z,14Z,17Z)-eicosatetraenoyl-CoA + NADP+ in the endoplasmic reticulum. RE3106R, encoded by ELOVL1. PMID 10970790. Closed in the default model.
- (8Z,11Z,14Z,17Z)-eicosatetraenoyl-CoA + H+ + malonyl-CoA => CO2 + CoA + 3-oxo-docosa-10,13,16,19-all-cis-tetraenoyl-CoA in the endoplasmic reticulum. RE3170R, encoded by ELOVL5 or ELOVL1 or ELOVL6 or ELOVL2. PMID 10970790. Closed in the default model.
- H+ + NADPH + 3-oxo-docosa-10,13,16,19-all-cis-tetraenoyl-CoA => NADP+ + 3(S)-hydroxy-docosa-10,13,16,19-all-cis-tetraenoyl-CoA in the endoplasmic reticulum. RE3171R (EC 6.2.1.3), encoded by ELOVL1. PMID 10970790. Closed in the default model.
- 3(S)-hydroxy-docosa-10,13,16,19-all-cis-tetraenoyl-CoA => H2O + trans,cis,cis,cis,cis-2,10,13,16,19-docosapentaenoyl-CoA in the endoplasmic reticulum. RE3172R, encoded by ELOVL1. PMID 10970790. Closed in the default model.
- H+ + NADPH + trans,cis,cis,cis,cis-2,10,13,16,19-docosapentaenoyl-CoA => 10,13,16,19-docosatetraenoyl-CoA + NADP+ in the endoplasmic reticulum. RE3169R (EC 1.1.1.35), encoded by ELOVL1. PMID 10970790. Closed in the default model.
- 10,13,16,19-docosatetraenoyl-CoA + H+ + malonyl-CoA => CO2 + CoA + 3-oxo-tetracosa-12,15,18,21-all-cis-tetraenoyl-CoA in the endoplasmic reticulum. RE3174R, encoded by ELOVL5 or ELOVL1 or ELOVL6 or ELOVL2. PMID 10970790. Closed in the default model.
- H+ + NADPH + 3-oxo-tetracosa-12,15,18,21-all-cis-tetraenoyl-CoA => NADP+ + 3(S)-hydroxy-tetracosa-12,15,18,21-all-cis-tetraenoyl-CoA in the endoplasmic reticulum. RE3175R, encoded by ELOVL1. PMID 10970790. Closed in the default model.
- 3(S)-hydroxy-tetracosa-12,15,18,21-all-cis-tetraenoyl-CoA => H2O + trans,cis,cis,cis,cis-2,12,15,18,21-tetracosapentaenoyl-CoA in the endoplasmic reticulum. RE3176R, encoded by ELOVL1. PMID 10970790. Closed in the default model.
- H+ + NADPH + trans,cis,cis,cis,cis-2,12,15,18,21-tetracosapentaenoyl-CoA => 12,15,18,21-tetracosatetraenoyl-CoA + NADP+ in the endoplasmic reticulum. RE3173R, encoded by ELOVL1. PMID 10970790. Closed in the default model.

Subsystem: Fatty acid oxidation